Gut microbiome atlas model msp_0410: Arginine and proline metabolism
Organism: Clostridiales bacterium CIM:MAG 131 (metagenomic species pangenome msp_0410)
21 reactions.
The model file names no subsystems; reactions are grouped by the subsystem or pathway that their identifiers have in BiGG, VMH, KEGG or MetaCyc, so a group may be only a fragment of its pathway.

1. L-Arginine carboxy-lyase (rxn00405), EC 4.1.1.19
   L-Arginine + H+ => CO2 + Agmatine  (cytosol)

2. Agmatine amidinohydrolase (rxn00858), EC 3.5.3.11
   H2O + Agmatine => Urea + Putrescine  (cytosol)

3. putrescine:2-oxoglutarate aminotransferase (rxn00856), EC 2.6.1.29, 2.6.1.82
   2-Oxoglutarate + Putrescine <=> L-Glutamate + 4-Aminobutanal  (cytosol)

4. ATP:L-glutamate 5-phosphotransferase (rxn00179), EC 2.7.2.11
   ATP + L-Glutamate + H+ <=> ADP + L-Glutamyl 5-phosphate  (cytosol)

5. L-Glutamate-5-semialdehyde:NADP+ 5-oxidoreductase (phosphorylationg) (rxn02373), EC 1.2.1.41
   NADP + Phosphate + L-Glutamate5-semialdehyde <=> NADPH + L-Glutamyl 5-phosphate  (cytosol)

6. Acetyl-CoA:L-glutamate N-acetyltransferase (rxn00192), EC 2.3.1.1
   Acetyl-CoA + L-Glutamate => CoA + H+ + N-Acetyl-L-glutamate  (cytosol)

7. N2-Acetyl-L-ornithine:L-glutamate N-acetyltransferase (rxn01636), EC 2.3.1.35
   L-Glutamate + N-Acetylornithine <=> Ornithine + N-Acetyl-L-glutamate  (cytosol)

8. L-Ornithine carboxy-lyase (rxn00470), EC 4.1.1.17
   Ornithine + H+ => CO2 + Putrescine  (cytosol)

9. Carbamoyl-phosphate:L-ornithine carbamoyltransferase (rxn01019), EC 2.1.3.3
   Ornithine + Carbamoylphosphate => Phosphate + 2 H+ + Citrulline  (cytosol)

10. ATP:N-acetyl-L-glutamate 5-phosphotransferase (rxn01917), EC 2.7.2.8
   ATP + H+ + N-Acetyl-L-glutamate <=> ADP + n-acetylglutamyl-phosphate  (cytosol)

11. N-Acetyl-L-glutamate-5-semialdehyde:NADP+ 5-oxidoreductase (rxn02465), EC 1.2.1.38
   NADP + Phosphate + 2-Acetamido-5-oxopentanoate <=> NADPH + n-acetylglutamyl-phosphate  (cytosol)

12. N2-Acetyl-L-ornithine:2-oxoglutarate aminotransferase (rxn01637), EC 2.6.1.11
   2-Oxoglutarate + N-Acetylornithine <=> L-Glutamate + 2-Acetamido-5-oxopentanoate  (cytosol)

13. 4-Aminobutyraldehyde:NAD+ oxidoreductase (rxn01459), EC 1.2.1.3
   H2O + NADP + 4-Aminobutanal => NADPH + 2 H+ + GABA  (cytosol)

14. 4-aminobutanal:NAD+ 1-oxidoreductase (rxn01851), EC 1.2.1.19, 1.2.1.3
   H2O + NAD + 4-Aminobutanal => NADH + 2 H+ + GABA  (cytosol)

15. N-Carbamoylputrescine amidohydrolase (rxn00853), EC 3.5.1.53
   H2O + 2 H+ + N-Carbamoylputrescine => CO2 + NH3 + Putrescine  (cytosol)

16. L-Proline:NAD+ 5-oxidoreductase (rxn00929), EC 1.5.1.2
   NAD + L-Proline <=> NADH + H+ + 1-Pyrroline-5-carboxylate  (cytosol)

17. L-Proline:NADP+ 5-oxidoreductase (rxn00931), EC 1.5.1.2
   NADP + L-Proline <=> NADPH + H+ + 1-Pyrroline-5-carboxylate  (cytosol)

18. N-Methylimidazolidine-2,4-dione amidohydrolase (ATP-hydrolysing) (rxn02281), EC 3.5.2.14
   2 H2O + ATP + N-Methylhydantoin => ADP + Phosphate + 2 H+ + N-Carbamoylsarcosine  (cytosol)

19. trans-4-Hydroxy-L-proline:NAD+ 5-oxidoreductase (rxn02356), EC 1.5.1.2, 1.5.1.12
   NAD + trans-4-Hydroxy-L-proline <=> NADH + H+ + 3-Hydroxy-L-1-pyrroline-5-carboxylate  (cytosol)

20. trans-4-Hydroxy-L-proline:NADP+ 5-oxidoreductase (rxn02358), EC 1.5.1.2, 1.5.1.12
   NADP + trans-4-Hydroxy-L-proline <=> NADPH + H+ + 3-Hydroxy-L-1-pyrroline-5-carboxylate  (cytosol)

21. N4-Acetylaminobutanal:NAD+ oxidoreductase (rxn03423), EC 1.2.1.3
   H2O + NAD + N4-Acetylaminobutanal => NADH + 2 H+ + 4-Acetamidobutanoate  (cytosol)